Terpenoid backbone biosynthesis in Escherichia coli KTE180
Subsystem of AGORA2 Escherichia coli KTE180, a genome-scale metabolic model of Escherichia coli KTE180, version 2.01. It holds 20 reactions and 17 genes.

- Glyceraldehyde 3-phosphate + H+ + Pyruvate → CO2 + 1-deoxy-D-xylulose 5-phosphate in the cytosol. 1-deoxy-D-xylulose 5-phosphate synthase (EC 4.1.3.37), encoded by 1169404.3.475.peg. MetaNetX MNXR55306.
- 1-deoxy-D-xylulose 5-phosphate + H+ + NADPH ⇌ 2-C-methyl-D-erythritol 4-phosphate + NADP+ in the cytosol. 1-deoxy-D-xylulose reductoisomerase, reversible (EC 1.1.1.267), encoded by WKY_RS23310 or WP_000811911.1. MetaNetX MNXR1818.
- 2-C-methyl-D-erythritol 4-phosphate + CTP + H+ → 4-(cytidine 5-diphospho)-2-C-methyl-D-erythritol + Diphosphate in the cytosol. 2-C-methyl-D-erythritol 4-phosphate cytidylyltransferase (EC 2.7.7.60), encoded by WKY_RS09810 or WP_000246149.1. MetaNetX MNXR69431.
- 4-(cytidine 5-diphospho)-2-C-methyl-D-erythritol + ATP → 2-phospho-4-(cytidine 5-diphospho)-2-C-methyl-D-erythritol + ADP + H+ in the cytosol. 4-(cytidine 5-diphospho)-2-C-methyl-D-erythritol kinase (EC 2.7.1.148), encoded by WKY_RS17515. MetaNetX MNXR1102.
- 2-phospho-4-(cytidine 5-diphospho)-2-C-methyl-D-erythritol → 2-C-methyl-D-erythritol 2,4-cyclodiphosphate + CMP in the cytosol. 2-C-methyl-D-erythritol 2,4-cyclodiphosphate synthase (EC 4.6.1.12), encoded by WP_001219247.1 or WKY_RS09815. MetaNetX MNXR3474.
- 2-C-methyl-D-erythritol 2,4-cyclodiphosphate + NADH → 1-hydroxy-2-methyl-2-(E)-butenyl 4-diphosphate + H2O + NAD+ in the cytosol. 2C-methyl-D-erythritol 2,4 cyclodiphosphate dehydratase (EC 1.17.7.1), encoded by WKY_RS10850. MetaNetX MNXR55700.
- 1-hydroxy-2-methyl-2-(E)-butenyl 4-diphosphate + H+ + NADH → Dimethylallyl diphosphate + H2O + NAD+ in the cytosol. 1-hydroxy-2-methyl-2-(E)-butenyl 4-diphosphate reductase (dmpp) (EC 1.17.1.2), encoded by WP_001166403.1 or WKY_RS00640. MetaNetX MNXR68731.
- Aspulvinone E + 2 Dimethylallyl diphosphate ⇌ Aspulvinone H + 2 Diphosphate in the cytosol. Dimethylallyl-diphosphate:aspulvinone-E dimethylallyltransferase, encoded by WKY_RS02965.
- 1-hydroxy-2-methyl-2-(E)-butenyl 4-diphosphate + H+ + NADPH ⇌ Dimethylallyl diphosphate + H2O + NADP+ in the cytosol. 4-hydroxy-3-methylbut-2-enyl diphosphate reductase (NADP), reversible (EC 1.17.1.2), encoded by WP_001166403.1 or WKY_RS00640. MetaNetX MNXR71767.
- Dimethylallyl diphosphate + Leachianone G ⇌ Diphosphate + Sophoraflavanone G in the cytosol. dimethylallyl-diphosphate:leachianone-G 2-dimethylallyltransferase, encoded by WKY_RS02075.
- Dimethylallyl diphosphate + Naringenin ⇌ Flavaprenin + Diphosphate in the cytosol. dimethylallyl-diphosphate:naringenin 8-dimethylallyltransferase, encoded by WP_001305044.1 or WKY_RS03565.
- 1-hydroxy-2-methyl-2-(E)-butenyl 4-diphosphate + H+ + NADH → H2O + Isopentenyl diphosphate + NAD+ in the cytosol. 1-hydroxy-2-methyl-2-(E)-butenyl 4-diphosphate reductase (ipdp) (EC 1.17.1.2), encoded by WKY_RS00640 or WP_001166403.1. MetaNetX MNXR55660.
- 2-trans,6-trans,10-trans-geranylgeranyl diphosphate(3-) + Isopentenyl diphosphate → all-trans-Pentaprenyl diphosphate + Diphosphate in the cytosol. geranylgeranyltranstransferase (EC 2.5.1.81), encoded by WKY_RS07465. MetaNetX MNXR71442.
- Isopentenyl diphosphate + all-trans-Pentaprenyl diphosphate → all-trans-Hexaprenyl diphosphate + Diphosphate in the cytosol. trans-pentaprenyltranstransferase (EC 2.5.1.90), encoded by WKY_RS07465. MetaNetX MNXR74519.
- all-trans-Hexaprenyl diphosphate + Isopentenyl diphosphate → all-trans-Heptaprenyl diphosphate + Diphosphate in the cytosol. trans-hexaprenyltranstransferase (EC 2.5.1.30), encoded by WKY_RS07465. MetaNetX MNXR69238.
- all-trans-Heptaprenyl diphosphate + Isopentenyl diphosphate → all-trans-Octaprenyl diphosphate + Diphosphate in the cytosol. all-trans-Heptaprenyltransferase (EC 2.5.1.90), encoded by WKY_RS07465. MetaNetX MNXR74518.
- Farnesyl diphosphate + 4 Isopentenyl diphosphate → all-trans-Heptaprenyl diphosphate + 4 Diphosphate in the cytosol. prenyl transferase (EC 2.5.1.30), no gene assigned.
- 1-hydroxy-2-methyl-2-(E)-butenyl 4-diphosphate + H+ + NADPH → H2O + Isopentenyl diphosphate + NADP+ in the cytosol. isopentenyl-diphosphateNAD(P)+ oxidoreductase (EC 1.17.1.2), encoded by WP_001166403.1 or WKY_RS00640. MetaNetX MNXR57060.
- H2O + O2 + Prenyl-L-cysteine → L-cysteine + Hydrogen peroxide + Prenal in the cytosol. S-prenyl-L-cysteine:oxygen oxidoreductase, encoded by WP_001305659.1.
- 4-hydroxybenzoate + all-trans-Nonaprenyl diphosphate; solanesyl diphosphate ⇌ Nonaprenyl-4-hydroxybenzoate + Diphosphate in the cytosol. solanesyl-diphosphate:4-hydroxybenzoate nonaprenyltransferase, encoded by WKY_RS02965.